Cardiolipin Biosynthesis CL(i-12:0/a-13:0/i-20:0/a-25:0)[rac] (SMP0357309)

Organism: Homo sapiens
Category: Metabolite Pathway / Metabolic

Reactions among these elements
1. Dihydroxyacetone phosphate + NADH => Glycerol 3-phosphate + NAD; catalysed by Glycerol-3-phosphate dehydrogenase [NAD(+)], cytoplasmic (GPD1)
2. Isododecanoyl-CoA + Glycerol 3-phosphate => Coenzyme A + LysoPA(i-12:0/0:0); catalysed by Glycerol-3-phosphate acyltransferase (GPAM)
3. LysoPA(i-12:0/0:0) + Anteisotridecanoyl-CoA => PA(i-12:0/a-13:0) + Coenzyme A; catalysed by 1-Acyl-sn-glycerol-3-phosphate acyltransferase epsilon (AGPAT5)
4. Cytidine triphosphate + PA(i-12:0/a-13:0) => Pyrophosphate + CDP-DG(i-12:0/a-13:0); catalysed by Phosphatidate cytidylyltransferase 2 (CDS2)
5. CDP-DG(i-12:0/a-13:0) + Glycerol 3-phosphate => PGP(i-12:0/a-13:0) + Cytidine monophosphate; catalysed by CDP-diacylglycerol--glycerol-3-phosphate 3-phosphatidyltransferase, mitochondrial (PGS1)

Proteins
Glycerol-3-phosphate dehydrogenase [NAD(+)], cytoplasmic (GPD1, P21695); 1-Acyl-sn-glycerol-3-phosphate acyltransferase epsilon (AGPAT5, Q9NUQ2); Phosphatidate cytidylyltransferase 2 (CDS2, O95674); CDP-diacylglycerol--glycerol-3-phosphate 3-phosphatidyltransferase, mitochondrial (PGS1, Q32NB8); Phosphatidylglycerophosphatase and protein-tyrosine phosphatase 1 (PTPMT1, Q8WUK0); Cardiolipin synthase (CRLS1, Q9UJA2); Glycerol-3-phosphate acyltransferase

Genes in the diagram
GPAM

Metabolites
Anteisotridecanoyl-CoA; CDP-DG(i-12:0/a-13:0); CDP-DG(i-20:0/a-25:0); Coenzyme A; Cytidine monophosphate; Cytidine triphosphate; Dihydroxyacetone phosphate; Glycerol 3-phosphate; Hydrogen Ion; Isododecanoyl-CoA; LysoPA(i-12:0/0:0); NAD; NADH; PA(i-12:0/a-13:0); PG(16:0/16:0); PGP(i-12:0/a-13:0); Phosphate; Pyrophosphate; Water

Description
Cardiolipin (CL) is an important component of the inner mitochondrial membrane where it constitutes about 20% of the total lipid composition. It is essential for the optimal function of numerous enzymes that are involved in mitochondrial energy metabolism (Wikipedia). Cardiolipin biosynthesis occurs mainly in the mitochondria, but there also exists an alternative synthesis route for CDP-diacylglycerol that takes place in the endoplasmic reticulum. This second route may supplement this pathway. All membrane-localized enzymes are coloured dark green in the image. First, dihydroxyacetone phosphate (or glycerone phosphate) from glycolysis is used by the cytosolic enzyme glycerol-3-phosphate dehydrogenase [NAD(+)] to synthesize sn-glycerol 3-phosphate. Second, the mitochondrial outer membrane enzyme glycerol-3-phosphate acyltransferase esterifies an acyl-group to the sn-1 position of sn-glycerol 3-phosphate to form 1-acyl-sn-glycerol 3-phosphate (lysophosphatidic acid or LPA). Third, the enzyme 1-acyl-sn-glycerol-3-phosphate acyltransferase converts LPA into phosphatidic acid (PA or 1,2-diacyl-sn-glycerol 3-phosphate) by esterifying an acyl-group to the sn-2 position of the glycerol backbone. PA is then transferred to the inner mitochondrial membrane to continue cardiolipin synthesis. Fourth, magnesium-dependent phosphatidate cytidylyltransferase catalyzes the conversion of PA into CDP-diacylglycerol. Fifth, CDP-diacylglycerol--glycerol-3-phosphate 3-phosphatidyltransferase synthesizes phosphatidylglycerophosphate (PGP). Sixth, phosphatidylglycerophosphatase and protein-tyrosine phosphatase dephosphorylates PGP to form phosphatidylglycerol (PG). Last, cardiolipin synthase catalyzes the synthesis of cardiolipin by transferring a phosphatidyl group from a second CDP-diacylglycerol to PG. It requires a divalent metal cation cofactor.

References
PMID 16678169, PMID 21173190, PMID 22409430, PMID 16460752, PMID 24549054, PMID 7772607, PMID 14702039, PMID 17974005